Transport of unknown mechanism in an organism or community that the file does not name
Subsystem of lane122s000517_bin.1.p (franciscozorrilla/soil_auxo), a genome-scale metabolic model of an organism or community that the file does not name. It holds 3 reactions.
The model file names no subsystems; reactions are grouped by the subsystem or pathway that their identifiers have in BiGG, VMH, KEGG or MetaCyc, so a group may be only a fragment of its pathway.

1. Release of biotin across the basolatral membrane (BTNTe)
   Biotin [cytosol] <=> Biotin [extracellular space]

2. Thiamine transprot (passive - red blood cell) (THMtrbc)
   Thiamin [extracellular space] <=> Thiamin [cytosol]

3. TMAMt
   Trimethylamine [extracellular space] <=> Trimethylamine [cytosol]